A KEGG organism pathway
Organism: Faecalibacterium prausnitzii L2-6 (Prokaryotes > Bacteria > Clostridia > Faecalibacterium)
Derived from the reference map by orthology, which does not show that the pathway is active here.

Reactions
- Glycerone phosphate => D-Glyceraldehyde 3-phosphate. D-Glyceraldehyde 3-phosphate <=> Glycerone phosphate (R01015, EC 5.3.1.1). Catalysed by triosephosphate isomerase (TIM): FP2_02560.
- 1-Keto-D-chiro-inositol <=> 2,4,6/3,5-Pentahydroxycyclohexanone (R09952, EC 5.3.99.11). Catalysed by 2-keto-myo-inositol isomerase: FP2_24950.
- scyllo-Inositol <=> 2,4,6/3,5-Pentahydroxycyclohexanone. scyllo-Inositol + NADP+ <=> 2,4,6/3,5-Pentahydroxycyclohexanone + NADPH + H+ (R09954, EC 1.1.1.-). Catalysed by scyllo-inositol 2-dehydrogenase (NADP+): FP2_25880.

This pathway is Inositol phosphate metabolism - Faecalibacterium prausnitzii L2-6.
KEGG pathway fpr00562
Class: Metabolism > Carbohydrate metabolism
